# Biosynthesis of amino acids - Hahella aquimaris
KEGG pathway hahh01230
Organism: Hahella aquimaris (Prokaryotes > Bacteria > other Gammaproteobacteria > Hahella)
Derived from the reference map by orthology, which does not show that the pathway is active here.
Class: Pathway map

This map presents a modular architecture of the biosynthesis pathways of twenty amino acids, which may be viewed as consisting of the core part and its extensions. The core part is the KEGG module for conversion of three-carbon compounds from glyceraldehyde-3P to pyruvate, together with the pathways around serine and glycine. This KEGG module is the most conserved one in the KEGG MODULE database and is found in almost all the completely sequenced genomes. The extensions are the pathways containing the reaction modules RM001, RM033, RM032, and RM002 for biosynthesis of branched-chain amino acids (left) and basic amino acids (bottom), and the pathways for biosynthesis of histidine and aromatic amino acids (top right). It is interesting to note that the so-called essential amino acids that cannot be synthesized in human and other organisms generally appear in these extensions. Furthermore, the bottom extension of basic amino acids appears to be most divergent containing multiple pathways for lysine biosynthesis and multiple gene sets for arginine biosynthesis.

Valine/isoleucine biosynthesis, pyruvate => valine / 2-oxobutanoate => isoleucine (module M00019, complete in this genome):
1. Pyruvate => (S)-2-Acetolactate. (S)-2-Acetolactate + CO2 <=> 2 Pyruvate (R00226, EC 2.2.1.6). Catalysed by acetolactate synthase I/II/III large subunit: O5O45_05165, O5O45_06695, O5O45_19120, ilvG (O5O45_26175), O5O45_30570; acetolactate synthase I/III small subunit: ilvN (O5O45_30575); acetolactate synthase II small subunit: O5O45_26170.
2. (S)-2-Acetolactate <=> 3-Hydroxy-3-methyl-2-oxobutanoic acid (R05071, EC 1.1.1.86). Catalysed by ketol-acid reductoisomerase: ilvC (O5O45_30580).
3. 3-Hydroxy-3-methyl-2-oxobutanoic acid => (R)-2,3-Dihydroxy-3-methylbutanoate. (R)-2,3-Dihydroxy-3-methylbutanoate + NADP+ <=> 3-Hydroxy-3-methyl-2-oxobutanoic acid + NADPH + H+ (R04440, EC 1.1.1.86). Catalysed by ketol-acid reductoisomerase: ilvC.
Alternative to steps 2-3: (S)-2-Acetolactate => (R)-2,3-Dihydroxy-3-methylbutanoate. (R)-2,3-Dihydroxy-3-methylbutanoate + NADP+ <=> (S)-2-Acetolactate + NADPH + H+ (R04439, EC 1.1.1.86). Catalysed by ketol-acid reductoisomerase: ilvC.
4. (R)-2,3-Dihydroxy-3-methylbutanoate => 3-Methyl-2-oxobutanoic acid. (R)-2,3-Dihydroxy-3-methylbutanoate <=> 3-Methyl-2-oxobutanoic acid + H2O (R04441, EC 4.2.1.9). Catalysed by dihydroxy-acid dehydratase: ilvD (O5O45_30915).
5. 3-Methyl-2-oxobutanoic acid <=> L-Valine. L-Valine + 2-Oxoglutarate <=> 3-Methyl-2-oxobutanoic acid + L-Glutamate (R01214, EC 2.6.1.42). Catalysed by branched-chain amino acid aminotransferase: O5O45_21070, ilvE (O5O45_26230).
6. New starting compound: 2-Oxobutanoate => (S)-2-Aceto-2-hydroxybutanoate. Pyruvate + 2-Oxobutanoate <=> (S)-2-Aceto-2-hydroxybutanoate + CO2 (R08648, EC 2.2.1.6). Catalysed by acetolactate synthase I/II/III large subunit: O5O45_05165, O5O45_06695, O5O45_19120, ilvG, O5O45_30570; acetolactate synthase I/III small subunit: ilvN; acetolactate synthase II small subunit: O5O45_26170.
7. (S)-2-Aceto-2-hydroxybutanoate <=> (R)-3-Hydroxy-3-methyl-2-oxopentanoate (R05069, EC 1.1.1.86). Catalysed by ketol-acid reductoisomerase: ilvC.
8. (R)-3-Hydroxy-3-methyl-2-oxopentanoate => (R)-2,3-Dihydroxy-3-methylpentanoate. (R)-2,3-Dihydroxy-3-methylpentanoate + NADP+ <=> (R)-3-Hydroxy-3-methyl-2-oxopentanoate + NADPH + H+ (R05068, EC 1.1.1.86). Catalysed by ketol-acid reductoisomerase: ilvC.
9. (R)-2,3-Dihydroxy-3-methylpentanoate => (S)-3-Methyl-2-oxopentanoic acid. (R)-2,3-Dihydroxy-3-methylpentanoate <=> (S)-3-Methyl-2-oxopentanoic acid + H2O (R05070, EC 4.2.1.9). Catalysed by dihydroxy-acid dehydratase: ilvD.
10. (S)-3-Methyl-2-oxopentanoic acid <=> L-Isoleucine. L-Isoleucine + 2-Oxoglutarate <=> (S)-3-Methyl-2-oxopentanoic acid + L-Glutamate (R02199, EC 2.6.1.42). Catalysed by branched-chain amino acid aminotransferase: O5O45_21070, ilvE.

Lysine biosynthesis, succinyl-DAP pathway, aspartate => lysine (module M00016, complete in this genome):
1. L-Aspartate => 4-Phospho-L-aspartate. ATP + L-Aspartate <=> ADP + 4-Phospho-L-aspartate (R00480, EC 2.7.2.4). Catalysed by aspartate kinase: O5O45_01895.
2. 4-Phospho-L-aspartate => L-Aspartate 4-semialdehyde. L-Aspartate 4-semialdehyde + Orthophosphate + NADP+ <=> 4-Phospho-L-aspartate + NADPH + H+ (R02291, EC 1.2.1.11). Catalysed by aspartate-semialdehyde dehydrogenase: asd (O5O45_06095).
3. L-Aspartate 4-semialdehyde => (2S,4S)-4-Hydroxy-2,3,4,5-tetrahydrodipicolinate. L-Aspartate 4-semialdehyde + Pyruvate <=> (2S,4S)-4-Hydroxy-2,3,4,5-tetrahydrodipicolinate + H2O (R10147, EC 4.3.3.7). Catalysed by 4-hydroxy-tetrahydrodipicolinate synthase: dapA (O5O45_03230), dapA (O5O45_11640), dapA (O5O45_30070).
4. (2S,4S)-4-Hydroxy-2,3,4,5-tetrahydrodipicolinate => 2,3,4,5-Tetrahydrodipicolinate. 2,3,4,5-Tetrahydrodipicolinate + NAD+ + H2O <=> (2S,4S)-4-Hydroxy-2,3,4,5-tetrahydrodipicolinate + NADH + H+ (R04198, EC 1.17.1.8). Catalysed by 4-hydroxy-tetrahydrodipicolinate reductase: dapB (O5O45_20275). Alternatively: 2,3,4,5-Tetrahydrodipicolinate + NADP+ + H2O <=> (2S,4S)-4-Hydroxy-2,3,4,5-tetrahydrodipicolinate + NADPH + H+ (R04199, EC 1.17.1.8). Catalysed by 4-hydroxy-tetrahydrodipicolinate reductase: dapB.
5. 2,3,4,5-Tetrahydrodipicolinate => N-Succinyl-2-L-amino-6-oxoheptanedioate. Succinyl-CoA + 2,3,4,5-Tetrahydrodipicolinate + H2O <=> CoA + N-Succinyl-2-L-amino-6-oxoheptanedioate (R04365, EC 2.3.1.117). Catalysed by 2,3,4,5-tetrahydropyridine-2,6-dicarboxylate N-succinyltransferase: dapD (O5O45_01655).
6. N-Succinyl-2-L-amino-6-oxoheptanedioate => N-Succinyl-LL-2,6-diaminoheptanedioate. N-Succinyl-LL-2,6-diaminoheptanedioate + 2-Oxoglutarate <=> N-Succinyl-2-L-amino-6-oxoheptanedioate + L-Glutamate (R04475, EC 2.6.1.17). Catalysed by acetylornithine/N-succinyldiaminopimelate aminotransferase: O5O45_17550; N-succinyldiaminopimelate aminotransferase: dapC (O5O45_01665).
7. N-Succinyl-LL-2,6-diaminoheptanedioate => LL-2,6-Diaminoheptanedioate. N-Succinyl-LL-2,6-diaminoheptanedioate + H2O <=> Succinate + LL-2,6-Diaminoheptanedioate (R02734, EC 3.5.1.18). Catalysed by succinyl-diaminopimelate desuccinylase: dapE (O5O45_01650).
8. LL-2,6-Diaminoheptanedioate <=> meso-2,6-Diaminoheptanedioate (R02735, EC 5.1.1.7). Catalysed by diaminopimelate epimerase: O5O45_09220, dapF (O5O45_23970).
9. meso-2,6-Diaminoheptanedioate => L-Lysine. meso-2,6-Diaminoheptanedioate <=> L-Lysine + CO2 (R00451, EC 4.1.1.20). Catalysed by diaminopimelate decarboxylase: O5O45_09010, lysA (O5O45_23975).

Shikimate pathway, phosphoenolpyruvate + erythrose-4P => chorismate (module M00022, complete in this genome):
1. Phosphoenolpyruvate + D-Erythrose 4-phosphate => 2-Dehydro-3-deoxy-D-arabino-heptonate 7-phosphate. Phosphoenolpyruvate + D-Erythrose 4-phosphate + H2O <=> 2-Dehydro-3-deoxy-D-arabino-heptonate 7-phosphate + Orthophosphate (R01826, EC 2.5.1.54). Catalysed by 3-deoxy-7-phosphoheptulonate synthase: O5O45_06455, O5O45_29745; 3-deoxy-7-phosphoheptulonate synthase: O5O45_13275.
2. 2-Dehydro-3-deoxy-D-arabino-heptonate 7-phosphate => 3-Dehydroquinate. 2-Dehydro-3-deoxy-D-arabino-heptonate 7-phosphate <=> 3-Dehydroquinate + Orthophosphate (R03083, EC 4.2.3.4). Catalysed by 3-dehydroquinate synthase: aroB (O5O45_30320).
3. 3-Dehydroquinate => 3-Dehydroshikimate. 3-Dehydroquinate <=> 3-Dehydroshikimate + H2O (R03084, EC 4.2.1.10). Catalysed by 3-dehydroquinate dehydratase II: aroQ (O5O45_30150).
4. 3-Dehydroshikimate => Shikimate. Shikimate + NADP+ <=> 3-Dehydroshikimate + NADPH + H+ (R02413, EC 1.1.1.25). Catalysed by shikimate dehydrogenase: aroE (O5O45_25175).
5. Shikimate => Shikimate 3-phosphate. ATP + Shikimate <=> ADP + Shikimate 3-phosphate (R02412, EC 2.7.1.71). Catalysed by shikimate kinase: aroK (O5O45_30315).
6. Shikimate 3-phosphate => 5-O-(1-Carboxyvinyl)-3-phosphoshikimate. Phosphoenolpyruvate + Shikimate 3-phosphate <=> Orthophosphate + 5-O-(1-Carboxyvinyl)-3-phosphoshikimate (R03460, EC 2.5.1.19). Catalysed by cyclohexadieny/prephenate dehydrogenase / 3-phosphoshikimate 1-carboxyvinyltransferase: O5O45_02860.
7. 5-O-(1-Carboxyvinyl)-3-phosphoshikimate => Chorismate. 5-O-(1-Carboxyvinyl)-3-phosphoshikimate <=> Chorismate + Orthophosphate (R01714, EC 4.2.3.5). Catalysed by chorismate synthase: aroC (O5O45_06055).

Histidine biosynthesis, PRPP => histidine (module M00026, complete in this genome):
1. 5-Phospho-alpha-D-ribose 1-diphosphate => 1-(5-Phospho-D-ribosyl)-ATP. 1-(5-Phospho-D-ribosyl)-ATP + Diphosphate <=> ATP + 5-Phospho-alpha-D-ribose 1-diphosphate (R01071, EC 2.4.2.17). Catalysed by ATP phosphoribosyltransferase: hisG (O5O45_01440); ATP phosphoribosyltransferase regulatory subunit: O5O45_01125.
2. 1-(5-Phospho-D-ribosyl)-ATP => Phosphoribosyl-AMP. 1-(5-Phospho-D-ribosyl)-ATP + H2O <=> Phosphoribosyl-AMP + Diphosphate (R04035, EC 3.6.1.31). Catalysed by phosphoribosyl-ATP pyrophosphohydrolase: O5O45_20915.
3. Phosphoribosyl-AMP => 5-(5-Phospho-D-ribosylaminoformimino)-1-(5-phosphoribosyl)-imidazole-4-carboxamide. Phosphoribosyl-AMP + H2O <=> 5-(5-Phospho-D-ribosylaminoformimino)-1-(5-phosphoribosyl)-imidazole-4-carboxamide (R04037, EC 3.5.4.19). Catalysed by phosphoribosyl-AMP cyclohydrolase: hisI (O5O45_20910).
4. 5-(5-Phospho-D-ribosylaminoformimino)-1-(5-phosphoribosyl)-imidazole-4-carboxamide <=> N-(5'-Phospho-D-1'-ribulosylformimino)-5-amino-1-(5''-phospho-D-ribosyl)-4-imidazolecarboxamide (R04640, EC 5.3.1.16). Catalysed by phosphoribosylformimino-5-aminoimidazole carboxamide ribotide isomerase: hisA (O5O45_19400).
5. N-(5'-Phospho-D-1'-ribulosylformimino)-5-amino-1-(5''-phospho-D-ribosyl)-4-imidazolecarboxamide => D-erythro-1-(Imidazol-4-yl)glycerol 3-phosphate. N-(5'-Phospho-D-1'-ribulosylformimino)-5-amino-1-(5''-phospho-D-ribosyl)-4-imidazolecarboxamide + L-Glutamine <=> D-erythro-1-(Imidazol-4-yl)glycerol 3-phosphate + 1-(5'-Phosphoribosyl)-5-amino-4-imidazolecarboxamide + L-Glutamate (R04558, EC 4.3.2.10). Catalysed by imidazole glycerol-phosphate synthase subunit HisF: wbuZ (O5O45_03615), hisF (O5O45_19395); imidazole glycerol-phosphate synthase subunit HisH: hisH (O5O45_03610), hisH (O5O45_19405).
6. D-erythro-1-(Imidazol-4-yl)glycerol 3-phosphate => 3-(Imidazol-4-yl)-2-oxopropyl phosphate. D-erythro-1-(Imidazol-4-yl)glycerol 3-phosphate <=> 3-(Imidazol-4-yl)-2-oxopropyl phosphate + H2O (R03457, EC 4.2.1.19). Catalysed by imidazoleglycerol-phosphate dehydratase: hisB (O5O45_19410).
7. 3-(Imidazol-4-yl)-2-oxopropyl phosphate => L-Histidinol phosphate. L-Histidinol phosphate + 2-Oxoglutarate <=> 3-(Imidazol-4-yl)-2-oxopropyl phosphate + L-Glutamate (R03243, EC 2.6.1.9). Catalysed by histidinol-phosphate aminotransferase: hisC (O5O45_01450).
8. L-Histidinol phosphate => L-Histidinol. Reaction R03013. No gene is listed for this step.
9. L-Histidinol => L-Histidinal. L-Histidinol + NAD+ <=> L-Histidinal + NADH + H+ (R03012, EC 1.1.1.23). Catalysed by histidinol dehydrogenase: hisD (O5O45_01445).
10. L-Histidinal => L-Histidine. L-Histidinal + H2O + NAD+ <=> L-Histidine + NADH + H+ (R01163, EC 1.1.1.23). Catalysed by histidinol dehydrogenase: hisD.

Tryptophan biosynthesis, chorismate => tryptophan (module M00023, complete in this genome):
1. Chorismate => Anthranilate. Chorismate + Ammonia <=> Anthranilate + Pyruvate + H2O (R00985, EC 4.1.3.27). Catalysed by anthranilate synthase component I: trpE (O5O45_29575); anthranilate synthase component II: O5O45_29570. Alternatively: Chorismate + L-Glutamine <=> Anthranilate + Pyruvate + L-Glutamate (R00986, EC 4.1.3.27). Catalysed by anthranilate synthase component I: trpE; anthranilate synthase component II: O5O45_29570.
2. Anthranilate => N-(5-Phospho-D-ribosyl)anthranilate. N-(5-Phospho-D-ribosyl)anthranilate + Diphosphate <=> Anthranilate + 5-Phospho-alpha-D-ribose 1-diphosphate (R01073, EC 2.4.2.18). Catalysed by anthranilate phosphoribosyltransferase: trpD (O5O45_29565).
3. N-(5-Phospho-D-ribosyl)anthranilate <=> 1-(2-Carboxyphenylamino)-1-deoxy-D-ribulose 5-phosphate (R03509, EC 5.3.1.24). Catalysed by phosphoribosylanthranilate isomerase: O5O45_06110.
4. 1-(2-Carboxyphenylamino)-1-deoxy-D-ribulose 5-phosphate => Indoleglycerol phosphate. 1-(2-Carboxyphenylamino)-1-deoxy-D-ribulose 5-phosphate <=> Indoleglycerol phosphate + CO2 + H2O (R03508, EC 4.1.1.48). Catalysed by indole-3-glycerol phosphate synthase: trpC (O5O45_29560).
5. Indoleglycerol phosphate => L-Tryptophan. L-Serine + Indoleglycerol phosphate <=> L-Tryptophan + D-Glyceraldehyde 3-phosphate + H2O (R02722, EC 4.2.1.20). Catalysed by tryptophan synthase alpha chain: trpA (O5O45_06120), trpA (O5O45_25755); tryptophan synthase beta chain: trpB (O5O45_06115), trpB (O5O45_25760).

Ornithine biosynthesis, glutamate => ornithine (module M00028, complete in this genome):
1. L-Glutamate => N-Acetyl-L-glutamate. Acetyl-CoA + L-Glutamate <=> CoA + N-Acetyl-L-glutamate (R00259, EC 2.3.1.1). Catalysed by glutamate N-acetyltransferase / amino-acid N-acetyltransferase: argJ (O5O45_30825); amino-acid N-acetyltransferase: argA (O5O45_21140).
2. N-Acetyl-L-glutamate => N-Acetyl-L-glutamate 5-phosphate. ATP + N-Acetyl-L-glutamate <=> ADP + N-Acetyl-L-glutamate 5-phosphate (R02649, EC 2.7.2.8). Catalysed by acetylglutamate kinase: argB (O5O45_21155).
3. N-Acetyl-L-glutamate 5-phosphate => N-Acetyl-L-glutamate 5-semialdehyde. N-Acetyl-L-glutamate 5-semialdehyde + Orthophosphate + NADP+ <=> N-Acetyl-L-glutamate 5-phosphate + NADPH + H+ (R03443, EC 1.2.1.38). Catalysed by N-acetyl-gamma-glutamyl-phosphate reductase: argC (O5O45_28985).
4. N-Acetyl-L-glutamate 5-semialdehyde => N-Acetylornithine. N-Acetylornithine + 2-Oxoglutarate <=> N-Acetyl-L-glutamate 5-semialdehyde + L-Glutamate (R02283, EC 2.6.1.11). Catalysed by acetylornithine/N-succinyldiaminopimelate aminotransferase: O5O45_17550.
5. N-Acetylornithine => L-Ornithine. N-Acetylornithine + H2O <=> Acetate + L-Ornithine (R00669, EC 3.5.1.16). Catalysed by acetylornithine deacetylase: argE (O5O45_21145). Alternatively: N-Acetylornithine + L-Glutamate <=> L-Ornithine + N-Acetyl-L-glutamate (R02282, EC 2.3.1.35). Catalysed by glutamate N-acetyltransferase / amino-acid N-acetyltransferase: argJ.

Glycolysis, core module involving three-carbon compounds (module M00002, complete in this genome):
1. Glycerone phosphate <=> D-Glyceraldehyde 3-phosphate. D-Glyceraldehyde 3-phosphate <=> Glycerone phosphate (R01015, EC 5.3.1.1). Catalysed by triosephosphate isomerase (TIM): tpiA (O5O45_20230).
2. D-Glyceraldehyde 3-phosphate <=> 3-Phospho-D-glyceroyl phosphate. D-Glyceraldehyde 3-phosphate + Orthophosphate + NAD+ <=> 3-Phospho-D-glyceroyl phosphate + NADH + H+ (R01061, EC 1.2.1.12). Catalysed by glyceraldehyde 3-phosphate dehydrogenase (phosphorylating): O5O45_13330, gap (O5O45_23560), gap (O5O45_24080).
3. 3-Phospho-D-glyceroyl phosphate <=> 3-Phospho-D-glycerate. ATP + 3-Phospho-D-glycerate <=> ADP + 3-Phospho-D-glyceroyl phosphate (R01512, EC 2.7.2.3). Catalysed by phosphoglycerate kinase: O5O45_18560.
4. 3-Phospho-D-glycerate <=> 2-Phospho-D-glycerate. 2-Phospho-D-glycerate <=> 3-Phospho-D-glycerate (R01518, EC 5.4.2.12). Catalysed by 2,3-bisphosphoglycerate-independent phosphoglycerate mutase: gpmI (O5O45_19370).
5. 2-Phospho-D-glycerate <=> Phosphoenolpyruvate. 2-Phospho-D-glycerate <=> Phosphoenolpyruvate + H2O (R00658, EC 4.2.1.11). Catalysed by enolase 1/2/3: eno (O5O45_17095).
6. Phosphoenolpyruvate => Pyruvate. ATP + Pyruvate <=> ADP + Phosphoenolpyruvate (R00200, EC 2.7.1.40). Catalysed by pyruvate kinase: pyk (O5O45_23565).

Threonine biosynthesis, aspartate => homoserine => threonine (module M00018, complete in this genome):
1. L-Aspartate => 4-Phospho-L-aspartate. Reaction R00480 (O5O45_01895), as in step 1 of module M00016.
2. 4-Phospho-L-aspartate => L-Aspartate 4-semialdehyde. Reaction R02291 (asd), as in step 2 of module M00016.
3. L-Aspartate 4-semialdehyde => L-Homoserine. L-Homoserine + NAD+ <=> L-Aspartate 4-semialdehyde + NADH + H+ (R01773, EC 1.1.1.3). Catalysed by homoserine dehydrogenase: O5O45_17475. Alternatively: L-Homoserine + NADP+ <=> L-Aspartate 4-semialdehyde + NADPH + H+ (R01775, EC 1.1.1.3). Catalysed by homoserine dehydrogenase: O5O45_17475.
4. L-Homoserine => O-Phospho-L-homoserine. ATP + L-Homoserine <=> ADP + O-Phospho-L-homoserine (R01771, EC 2.7.1.39). Catalysed by phosphoserine / homoserine phosphotransferase: thrH (O5O45_13430); homoserine kinase type II: O5O45_28590.
5. O-Phospho-L-homoserine => L-Threonine. O-Phospho-L-homoserine + H2O <=> L-Threonine + Orthophosphate (R01466, EC 4.2.3.1). Catalysed by threonine synthase: thrC (O5O45_17470).

Pentose phosphate pathway, non-oxidative phase, fructose-6P => ribose-5P (module M00007, complete in this genome):
1. D-Fructose 6-phosphate + D-Glyceraldehyde 3-phosphate <=> D-Erythrose 4-phosphate + D-Xylulose 5-phosphate (R01067, EC 2.2.1.1). Catalysed by transketolase: tkt (O5O45_18570).
2. D-Erythrose 4-phosphate + D-Fructose 6-phosphate <=> Sedoheptulose 7-phosphate + D-Glyceraldehyde 3-phosphate. Sedoheptulose 7-phosphate + D-Glyceraldehyde 3-phosphate <=> D-Erythrose 4-phosphate + D-Fructose 6-phosphate (R08575, EC 2.2.1.2). Catalysed by transaldolase: tal (O5O45_05540), tal (O5O45_06285).
3. Sedoheptulose 7-phosphate + D-Glyceraldehyde 3-phosphate <=> D-Ribose 5-phosphate + D-Xylulose 5-phosphate (R01641, EC 2.2.1.1). Catalysed by transketolase: tkt.
4. D-Xylulose 5-phosphate <=> D-Ribulose 5-phosphate. D-Ribulose 5-phosphate <=> D-Xylulose 5-phosphate (R01529, EC 5.1.3.1). Catalysed by ribulose-phosphate 3-epimerase: rpe (O5O45_29645).
5. D-Ribulose 5-phosphate <=> D-Ribose 5-phosphate. D-Ribose 5-phosphate <=> D-Ribulose 5-phosphate (R01056, EC 5.3.1.6). Catalysed by ribose 5-phosphate isomerase A: rpiA (O5O45_20990).

Serine biosynthesis, glycerate-3P => serine (module M00020, complete in this genome):
1. 3-Phospho-D-glycerate <=> 3-Phosphonooxypyruvate. 3-Phospho-D-glycerate + NAD+ <=> 3-Phosphonooxypyruvate + NADH + H+ (R01513, EC 1.1.1.95). Catalysed by D-3-phosphoglycerate dehydrogenase / 2-oxoglutarate reductase: serA (O5O45_18055).
2. 3-Phosphonooxypyruvate <=> O-Phospho-L-serine. O-Phospho-L-serine + 2-Oxoglutarate <=> 3-Phosphonooxypyruvate + L-Glutamate (R04173, EC 2.6.1.52). Catalysed by phosphoserine aminotransferase: serC (O5O45_02850).
3. O-Phospho-L-serine => L-Serine. O-Phospho-L-serine + H2O <=> L-Serine + Orthophosphate (R00582, EC 3.1.3.3). Catalysed by phosphoserine phosphatase: serB (O5O45_01005); phosphoserine / homoserine phosphotransferase: thrH.

Citrate cycle, first carbon oxidation, oxaloacetate => 2-oxoglutarate (module M00010, complete in this genome):
1. Oxaloacetate + Acetyl-CoA => Citrate. Citrate + CoA <=> Acetyl-CoA + H2O + Oxaloacetate (R00351, EC 2.3.3.1, 2.3.3.5). Catalysed by citrate synthase: gltA (O5O45_03965), O5O45_06685, O5O45_06690; 2-methylcitrate synthase: prpC (O5O45_13210).
2. Citrate => Isocitrate. Citrate <=> cis-Aconitate + H2O (R01325, EC 4.2.1.3). Catalysed by aconitate hydratase: acnA (O5O45_26110); aconitate hydratase 2 / 2-methylisocitrate dehydratase: acnB (O5O45_05025). Then: Isocitrate <=> cis-Aconitate + H2O (R01900, EC 4.2.1.3). Catalysed by aconitate hydratase: acnA; aconitate hydratase 2 / 2-methylisocitrate dehydratase: acnB. Alternatively: Citrate <=> Isocitrate (R01324, EC 4.2.1.3). Catalysed by aconitate hydratase: acnA; aconitate hydratase 2 / 2-methylisocitrate dehydratase: acnB.
3. Isocitrate => 2-Oxoglutarate. Isocitrate + NADP+ <=> Oxalosuccinate + NADPH + H+ (R01899, EC 1.1.1.42). Catalysed by isocitrate dehydrogenase: icd (O5O45_05465), O5O45_11450. Then: Oxalosuccinate <=> 2-Oxoglutarate + CO2 (R00268, EC 1.1.1.42). Catalysed by isocitrate dehydrogenase: icd, O5O45_11450. Alternatively: Isocitrate + NADP+ <=> 2-Oxoglutarate + CO2 + NADPH + H+ (R00267, EC 1.1.1.42). Catalysed by isocitrate dehydrogenase: icd, O5O45_11450.

Proline biosynthesis, glutamate => proline (module M00015, complete in this genome):
1. L-Glutamate => L-Glutamyl 5-phosphate. ATP + L-Glutamate <=> ADP + L-Glutamyl 5-phosphate (R00239, EC 2.7.2.11). Catalysed by glutamate 5-kinase: proB (O5O45_30450).
2. L-Glutamyl 5-phosphate => L-Glutamate 5-semialdehyde. L-Glutamate 5-semialdehyde + Orthophosphate + NADP+ <=> L-Glutamyl 5-phosphate + NADPH + H+ (R03313, EC 1.2.1.41). Catalysed by glutamate-5-semialdehyde dehydrogenase: O5O45_30950.
3. L-Glutamate 5-semialdehyde => (S)-1-Pyrroline-5-carboxylate. L-Glutamate 5-semialdehyde <=> (S)-1-Pyrroline-5-carboxylate + H2O (R03314). Non-enzymatic.
4. (S)-1-Pyrroline-5-carboxylate => L-Proline. L-Proline + NADP+ <=> (S)-1-Pyrroline-5-carboxylate + NADPH + H+ (R01251, EC 1.5.1.2). Catalysed by pyrroline-5-carboxylate reductase: proC (O5O45_28560).

Arginine biosynthesis, ornithine => arginine (module M00844, complete in this genome):
1. Carbamoyl phosphate + L-Ornithine => L-Citrulline. Carbamoyl phosphate + L-Ornithine <=> Orthophosphate + L-Citrulline (R01398, EC 2.1.3.3). Catalysed by ornithine carbamoyltransferase: O5O45_00610, argF (O5O45_17555).
2. L-Citrulline + L-Aspartate => N-(L-Arginino)succinate. ATP + L-Citrulline + L-Aspartate <=> AMP + Diphosphate + N-(L-Arginino)succinate (R01954, EC 6.3.4.5). Catalysed by argininosuccinate synthase: O5O45_02815.
3. N-(L-Arginino)succinate => L-Arginine + Fumarate. N-(L-Arginino)succinate <=> Fumarate + L-Arginine (R01086, EC 4.3.2.1). Catalysed by argininosuccinate lyase: argH (O5O45_23985).

Cysteine biosynthesis, serine => cysteine (module M00021, complete in this genome):
1. L-Serine => O-Acetyl-L-serine. L-Serine + Acetyl-CoA <=> O-Acetyl-L-serine + CoA (R00586, EC 2.3.1.30). Catalysed by serine O-acetyltransferase: O5O45_03620, cysE (O5O45_15360), O5O45_29385, O5O45_29425, O5O45_29430.
2. O-Acetyl-L-serine + Hydrogen sulfide => L-Cysteine. O-Acetyl-L-serine + Hydrogen sulfide <=> L-Cysteine + Acetate (R00897, EC 2.5.1.47). Catalysed by cysteine synthase: cysK (O5O45_13565), O5O45_27160.

Methionine biosynthesis, aspartate => homoserine => methionine (module M00017, partly present):
1. L-Aspartate => 4-Phospho-L-aspartate. Reaction R00480 (O5O45_01895), as in step 1 of module M00016.
2. 4-Phospho-L-aspartate => L-Aspartate 4-semialdehyde. Reaction R02291 (asd), as in step 2 of module M00016.
3. L-Aspartate 4-semialdehyde => L-Homoserine. Reaction R01773 (O5O45_17475), as in step 3 of module M00018. Alternatively: Reaction R01775 (O5O45_17475), as in step 3 of module M00018.
4. L-Homoserine => O-Succinyl-L-homoserine. Succinyl-CoA + L-Homoserine <=> CoA + O-Succinyl-L-homoserine (R01777, EC 2.3.1.46). Catalysed by homoserine O-acetyltransferase/O-succinyltransferase: O5O45_28540.
5. O-Succinyl-L-homoserine => L-Cystathionine. Reaction R03260. No gene is listed for this step.
6. From the product of step 3: L-Homoserine => O-Phospho-L-homoserine. Reaction R01771 (thrH, O5O45_28590), as in step 4 of module M00018.
7. O-Phospho-L-homoserine => L-Cystathionine. Reaction R13363. No gene is listed for this step.
8. L-Cystathionine => L-Homocysteine. Reaction R01286. No gene is listed for this step.
9. L-Homocysteine => L-Methionine. 5-Methyltetrahydrofolate + L-Homocysteine <=> Tetrahydrofolate + L-Methionine (R00946, EC 2.1.1.13). Catalysed by 5-methyltetrahydrofolate--homocysteine methyltransferase: metH (O5O45_06585). Alternatively: 5-Methyltetrahydropteroyltri-L-glutamate + L-Homocysteine <=> Tetrahydropteroyltri-L-glutamate + L-Methionine (R04405, EC 2.1.1.14). Catalysed by 5-methyltetrahydropteroyltriglutamate--homocysteine methyltransferase: metE (O5O45_20470).

Phenylalanine biosynthesis, chorismate => phenylpyruvate => phenylalanine (module M00024, partly present):
1. Chorismate <=> Prephenate (R01715, EC 5.4.99.5). Catalysed by chorismate mutase: O5O45_07985; chorismate mutase / prephenate dehydratase: pheA (O5O45_02855).
2. Prephenate => Phenylpyruvate. Prephenate <=> Phenylpyruvate + H2O + CO2 (R01373, EC 4.2.1.51). Catalysed by prephenate dehydratase: O5O45_29725; chorismate mutase / prephenate dehydratase: pheA.
3. Phenylpyruvate => L-Phenylalanine. L-Phenylalanine + 2-Oxoglutarate <=> Phenylpyruvate + L-Glutamate (R00694, EC 2.6.1.1, 2.6.1.9). Catalysed by aspartate aminotransferase: O5O45_02900; aspartate aminotransferase: O5O45_12725; histidinol-phosphate aminotransferase: hisC.

Isoleucine biosynthesis, pyruvate => 2-oxobutanoate (module M00535, partly present):
1. Pyruvate => (R)-2-Methylmalate. Reaction R07399. No gene is listed for this step.
2. (R)-2-Methylmalate => 2-Methylmaleate. (R)-2-Methylmalate <=> 2-Methylmaleate + H2O (R03896, EC 4.2.1.35). Catalysed by 3-isopropylmalate/(R)-2-methylmalate dehydratase large subunit: leuC (O5O45_06080); 3-isopropylmalate/(R)-2-methylmalate dehydratase small subunit: leuD (O5O45_06085).
3. 2-Methylmaleate => D-erythro-3-Methylmalate. 2-Methylmaleate + H2O <=> D-erythro-3-Methylmalate (R03898, EC 4.2.1.35). Catalysed by 3-isopropylmalate/(R)-2-methylmalate dehydratase large subunit: leuC; 3-isopropylmalate/(R)-2-methylmalate dehydratase small subunit: leuD.
4. D-erythro-3-Methylmalate => 2-Oxobutanoate. 2-Oxobutanoate + CO2 + NADH + H+ <=> D-erythro-3-Methylmalate + NAD+ (R00994, EC 1.1.1.85). Catalysed by 3-isopropylmalate dehydrogenase: leuB (O5O45_06090).

Formaldehyde assimilation, ribulose monophosphate pathway (module M00345, partly present):
1. D-Ribulose 5-phosphate + Formaldehyde <=> D-arabino-Hex-3-ulose 6-phosphate. Reaction R05338. No gene is listed for this step.
2. D-arabino-Hex-3-ulose 6-phosphate <=> D-Fructose 6-phosphate. Reaction R05339. No gene is listed for this step.
3. D-Fructose 6-phosphate <=> D-Fructose 1,6-bisphosphate. ATP + D-Fructose 6-phosphate <=> ADP + D-Fructose 1,6-bisphosphate (R00756, EC 2.7.1.11). Catalysed by ATP-dependent phosphofructokinase / diphosphate-dependent phosphofructokinase: O5O45_31175.
4. D-Fructose 1,6-bisphosphate <=> D-Glyceraldehyde 3-phosphate. D-Fructose 1,6-bisphosphate <=> Glycerone phosphate + D-Glyceraldehyde 3-phosphate (R01068, EC 4.1.2.13). Catalysed by fructose-bisphosphate aldolase, class II: fba (O5O45_18555).

Further reactions:
N-Acetyl-L-citrulline => L-Citrulline. N-Acetyl-L-citrulline + H2O <=> Acetate + L-Citrulline (R09107, EC 3.5.1.16). Catalysed by acetylornithine deacetylase: argE.
L-Threonine => 2-Oxobutanoate. L-Threonine <=> 2-Oxobutanoate + Ammonia (R00996, EC 4.3.1.19). Catalysed by threonine dehydratase: O5O45_15560, ilvA (O5O45_20985), O5O45_25960; L-serine/L-threonine ammonia-lyase: O5O45_11555.
L-Methionine => S-Adenosyl-L-methionine. Orthophosphate + Diphosphate + S-Adenosyl-L-methionine <=> ATP + L-Methionine + H2O (R00177, EC 2.5.1.6). Catalysed by S-adenosylmethionine synthetase: metK (O5O45_18580).
Prephenate => 3-(4-Hydroxyphenyl)pyruvate. Prephenate + NAD+ <=> 3-(4-Hydroxyphenyl)pyruvate + CO2 + NADH + H+ (R01728, EC 1.3.1.12). Catalysed by cyclohexadieny/prephenate dehydrogenase / 3-phosphoshikimate 1-carboxyvinyltransferase: O5O45_02860.
3-(4-Hydroxyphenyl)pyruvate => L-Tyrosine. L-Tyrosine + 2-Oxoglutarate <=> 3-(4-Hydroxyphenyl)pyruvate + L-Glutamate (R00734, EC 2.6.1.1, 2.6.1.9). Catalysed by aspartate aminotransferase: O5O45_02900; aspartate aminotransferase: O5O45_12725; histidinol-phosphate aminotransferase: hisC.
L-Arogenate => L-Tyrosine. L-Arogenate + NAD+ <=> L-Tyrosine + CO2 + NADH + H+ (R00732, EC 1.3.1.43). Catalysed by cyclohexadieny/prephenate dehydrogenase / 3-phosphoshikimate 1-carboxyvinyltransferase: O5O45_02860.
L-Arogenate => L-Phenylalanine. L-Arogenate <=> L-Phenylalanine + H2O + CO2 (R00691, EC 4.2.1.51). Catalysed by prephenate dehydratase: O5O45_29725; chorismate mutase / prephenate dehydratase: pheA.
L-Serine + L-Homocysteine => L-Cystathionine. L-Serine + L-Homocysteine <=> L-Cystathionine + H2O (R01290, EC 4.2.1.22). Catalysed by cystathionine beta-synthase: O5O45_09015.
D-Ribose 5-phosphate => 5-Phospho-alpha-D-ribose 1-diphosphate. ATP + D-Ribose 5-phosphate <=> AMP + 5-Phospho-alpha-D-ribose 1-diphosphate (R01049, EC 2.7.6.1). Catalysed by ribose-phosphate pyrophosphokinase: O5O45_17720, O5O45_18645, O5O45_21640.
L-Aspartate 4-semialdehyde => L-2,4-Diaminobutanoate. L-Glutamate + L-Aspartate 4-semialdehyde <=> 2-Oxoglutarate + L-2,4-Diaminobutanoate (R06977, EC 2.6.1.76). Catalysed by diaminobutyrate-2-oxoglutarate transaminase: ectB (O5O45_18680).
Pyruvate => Oxaloacetate. ATP + Pyruvate + HCO3- <=> ADP + Orthophosphate + Oxaloacetate (R00344, EC 6.4.1.1). Catalysed by pyruvate carboxylase subunit A: O5O45_27140; pyruvate carboxylase subunit B: oadA (O5O45_27145).
3-Methyl-2-oxobutanoic acid => alpha-Isopropylmalate. alpha-Isopropylmalate + CoA <=> Acetyl-CoA + 3-Methyl-2-oxobutanoic acid + H2O (R01213, EC 2.3.3.13). Catalysed by 2-isopropylmalate synthase: leuA (O5O45_02170), O5O45_30640.
alpha-Isopropylmalate => (2R,3S)-3-Isopropylmalate. (2R,3S)-3-Isopropylmalate <=> alpha-Isopropylmalate (R10170, EC 4.2.1.33). Catalysed by 3-isopropylmalate/(R)-2-methylmalate dehydratase large subunit: leuC; 3-isopropylmalate/(R)-2-methylmalate dehydratase small subunit: leuD.
(2R,3S)-3-Isopropylmalate => 4-Methyl-2-oxopentanoate. (2R,3S)-3-Isopropylmalate + NAD+ <=> 4-Methyl-2-oxopentanoate + CO2 + NADH + H+ (R10052, EC 1.1.1.85). Catalysed by 3-isopropylmalate dehydrogenase: leuB.
L-Aspartate <=> Oxaloacetate. L-Aspartate + 2-Oxoglutarate <=> Oxaloacetate + L-Glutamate (R00355, EC 2.6.1.1). Catalysed by aspartate aminotransferase: O5O45_02900; aspartate aminotransferase: O5O45_12725.
L-Aspartate => L-Asparagine. ATP + L-Aspartate + L-Glutamine + H2O <=> AMP + Diphosphate + L-Asparagine + L-Glutamate (R00578, EC 6.3.5.4). Catalysed by asparagine synthase (glutamine-hydrolysing): asnB (O5O45_01605), asnB (O5O45_05900), asnB (O5O45_05950), asnB (O5O45_05955), O5O45_18005, O5O45_29905.
L-Glutamate => L-Glutamine. ATP + L-Glutamate + Ammonia <=> ADP + Orthophosphate + L-Glutamine (R00253, EC 6.3.1.2). Catalysed by glutamine synthetase: glnA (O5O45_21110), O5O45_22455, O5O45_28670.
L-Glutamine => L-Glutamate. 2 L-Glutamate + NADP+ <=> L-Glutamine + 2-Oxoglutarate + NADPH + H+ (R00114, EC 1.4.1.13). Catalysed by glutamate synthase (NADPH) large chain: gltB (O5O45_30330); glutamate synthase (NADPH) small chain: O5O45_30335.
L-Threonine <=> Glycine. L-Threonine <=> Glycine + Acetaldehyde (R00751, EC 4.1.2.48). Catalysed by threonine aldolase: ltaE (O5O45_21890).
Glycine <=> L-Serine. 5,10-Methylenetetrahydrofolate + Glycine + H2O <=> Tetrahydrofolate + L-Serine (R00945, EC 2.1.2.1). Catalysed by glycine hydroxymethyltransferase: glyA (O5O45_08260), glyA (O5O45_30360).
L-Serine => Pyruvate. L-Serine <=> Pyruvate + Ammonia (R00220, EC 4.3.1.17, 4.3.1.19). Catalysed by L-serine dehydratase: O5O45_08265; threonine dehydratase: O5O45_15560, ilvA, O5O45_25960; L-serine/L-threonine ammonia-lyase: O5O45_11555.
2-Oxoglutarate <=> L-Glutamate. L-Alanine + 2-Oxoglutarate <=> Pyruvate + L-Glutamate (R00258, EC 2.6.1.2). Catalysed by alanine-synthesizing transaminase: O5O45_05310.
(S)-1-Pyrroline-5-carboxylate => L-Proline. L-Proline + NAD+ <=> (S)-1-Pyrroline-5-carboxylate + NADH + H+ (R01248, EC 1.5.1.2). Catalysed by pyrroline-5-carboxylate reductase: proC.
O-Phospho-L-serine => L-Cysteine. O-Phospho-L-serine + Hydrogen sulfide <=> L-Cysteine + Orthophosphate (R07274, EC 2.5.1.47). Catalysed by cysteine synthase: cysK, O5O45_27160.
L-Phenylalanine => L-Tyrosine. Tetrahydrobiopterin + L-Phenylalanine + Oxygen <=> Dihydrobiopterin + L-Tyrosine + H2O (R01795, EC 1.14.16.1). Catalysed by phenylalanine-4-hydroxylase: phhA (O5O45_21445).
O-Acetyl-L-serine => S-Sulfo-L-cysteine. O-Acetyl-L-serine + Thiosulfate <=> S-Sulfo-L-cysteine + Acetate (R03132, EC 2.5.1.144). Catalysed by S-sulfo-L-cysteine synthase (O-acetyl-L-serine-dependent): cysM (O5O45_17360).
L-Histidinol => L-Histidine. L-Histidinol + 2 NAD+ + H2O <=> L-Histidine + 2 NADH + 2 H+ (R01158, EC 1.1.1.23). Catalysed by histidinol dehydrogenase: hisD.
L-Leucine <=> 4-Methyl-2-oxopentanoate. L-Leucine + 2-Oxoglutarate <=> 4-Methyl-2-oxopentanoate + L-Glutamate (R01090, EC 2.6.1.42). Catalysed by branched-chain amino acid aminotransferase: O5O45_21070, ilvE.

Modules complete in this genome:
Valine/isoleucine biosynthesis, pyruvate => valine / 2-oxobutanoate => isoleucine (M00019)
Serine biosynthesis, glycerate-3P => serine (M00020)
Cysteine biosynthesis, serine => cysteine (M00021)
Shikimate pathway, phosphoenolpyruvate + erythrose-4P => chorismate (M00022)
Tryptophan biosynthesis, chorismate => tryptophan (M00023)
Histidine biosynthesis, PRPP => histidine (M00026)
Ornithine biosynthesis, glutamate => ornithine (M00028)
Ectoine biosynthesis, aspartate => ectoine (M00033)
Citrate cycle, first carbon oxidation, oxaloacetate => 2-oxoglutarate (M00010)
Glycolysis, core module involving three-carbon compounds (M00002)
PRPP biosynthesis, ribose-5P => PRPP (M00005)
Pentose phosphate pathway, non-oxidative phase, fructose-6P => ribose-5P (M00007)
Proline biosynthesis, glutamate => proline (M00015)
Lysine biosynthesis, succinyl-DAP pathway, aspartate => lysine (M00016)
Threonine biosynthesis, aspartate => homoserine => threonine (M00018)
Isoleucine biosynthesis, threonine => 2-oxobutanoate => isoleucine (M00570)
Leucine biosynthesis, 2-oxoisovalerate => 2-oxoisocaproate (M00432)
Arginine biosynthesis, ornithine => arginine (M00844)
